Peptide metabolism in Streptococcus agalactiae LMG 15081
Subsystem of AGORA2 Streptococcus agalactiae LMG 15081, a genome-scale metabolic model of Streptococcus agalactiae LMG 15081, version 2.01. It holds 18 reactions and 3 genes.

1. Hydrolysis of L-alanyl-L-aspartate, EC 3.4.11.23
   L-alanyl-L-aspartate + H2O <-> L-alanine + L-aspartate  (cytosol)
   Genes: (QOR44_RS04050 or SAG0081_RS117525) or SAG0081_RS111820

2. Hydrolysis of L-alanyl-L-glutamine, EC 3.4.11.23
   L-alanyl-L-glutamine + H2O <-> L-alanine + L-glutamine  (cytosol)
   Genes: (SAG0081_RS117525 or QOR44_RS04050) or SAG0081_RS111820

3. Hydrolysis of L-alanyl-L-glutamate, EC 3.4.11.23
   L-alanyl-L-glutamate + H2O <-> L-alanine + L-glutamate  (cytosol)
   Genes: (QOR44_RS04050 or SAG0081_RS117525) or SAG0081_RS111820

4. Hydrolysis of L-alanylglycine, EC 3.4.11.23
   L-alanylglycine + H2O <-> L-alanine + Glycine  (cytosol)
   Genes: (SAG0081_RS117525 or QOR44_RS04050) or SAG0081_RS111820

5. Hydrolysis of L-alanyl-L-histidine, EC 3.4.11.23
   L-alanyl-L-histidine + H2O <-> L-alanine + L-histidine  (cytosol)
   Genes: (QOR44_RS04050 or SAG0081_RS117525) or SAG0081_RS111820

6. Hydrolysis of L-alanyl-L-leucine, EC 3.4.11.23
   L-alanyl-L-leucine + H2O <-> L-alanine + L-leucine  (cytosol)
   Genes: (QOR44_RS04050 or SAG0081_RS117525) or SAG0081_RS111820

7. Hydrolysis of L-alanyl-L-threonine, EC 3.4.11.23
   L-alanyl-L-threonine + H2O <-> L-alanine + L-threonine  (cytosol)
   Genes: (QOR44_RS04050 or SAG0081_RS117525) or SAG0081_RS111820

8. Hydrolysis of L-methionyl-L-alanine, EC 3.4.11.23
   H2O + L-methionyl-L-alanine <-> L-alanine + L-methionine  (cytosol)
   Genes: (QOR44_RS04050 or SAG0081_RS117525) or SAG0081_RS111820

9. Hydrolysis of Glycyl-L-methionine, EC 3.4.11.23
   Glycyl-L-methionine + H2O <-> Glycine + L-methionine  (cytosol)
   Genes: (SAG0081_RS117525 or QOR44_RS04050) or SAG0081_RS111820

10. Hydrolysis of Glycyl-L-asparagine, EC 3.4.11.23
   Glycyl-L-asparagine + H2O <-> L-asparagine + Glycine  (cytosol)
   Genes: (SAG0081_RS117525 or QOR44_RS04050) or SAG0081_RS111820

11. Hydrolysis of Glycyl-L-aspartate, EC 3.4.11.23
   Glycyl-L-aspartate + H2O <-> L-aspartate + Glycine  (cytosol)
   Genes: (QOR44_RS04050 or SAG0081_RS117525) or SAG0081_RS111820

12. Hydrolysis of Glycyl-L-glutamine, EC 3.4.11.23
   Glycyl-L-glutamine + H2O <-> L-glutamine + Glycine  (cytosol)
   Genes: (QOR44_RS04050 or SAG0081_RS117525) or SAG0081_RS111820

13. Hydrolysis of Glycyl-L-glutamate, EC 3.4.11.23
   Glycyl-L-glutamate + H2O <-> L-glutamate + Glycine  (cytosol)
   Genes: (SAG0081_RS117525 or QOR44_RS04050) or SAG0081_RS111820

14. Hydrolysis of Glycylleucine, EC 3.4.11.2
   Glycylleucine + H2O <-> Glycine + L-leucine  (cytosol)
   Genes: (QOR44_RS04050 or SAG0081_RS117525) or SAG0081_RS111820

15. Hydrolysis of Glycylphenylalanine, EC 3.4.11.2
   Glycylphenylalanine + H2O <-> Glycine + L-phenylalanine  (cytosol)
   Genes: (SAG0081_RS117525 or QOR44_RS04050) or SAG0081_RS111820

16. Hydrolysis of Prolylglycine, EC 3.4.13.18
   Glycylproline + H2O <-> Glycine + L-proline  (cytosol)
   Genes: (SAG0081_RS117525 or QOR44_RS04050) or SAG0081_RS111820

17. Hydrolysis of Glycyl-L-tyrosine, EC 3.4.11.23
   Glycyl-L-tyrosine + H2O <-> Glycine + L-tyrosine  (cytosol)
   Genes: (QOR44_RS04050 or SAG0081_RS117525) or SAG0081_RS111820

18. Gly-Cys aminopeptidase
   Gly-Cys + H2O -> L-cysteine + Glycine  (cytosol)
   Genes: (SAG0081_RS117525 or QOR44_RS04050) or SAG0081_RS111820

Genes: QOR44_RS04050, SAG0081_RS117525, SAG0081_RS111820